One subsystem of AGORA 1.03 Streptococcus gallolyticus subsp. gallolyticus ATCC 43143, a genome-scale metabolic model of Streptococcus gallolyticus subsp. gallolyticus ATCC 43143: 6 reactions and 5 genes.

1. N-acetylglutamate synthase, EC 2.3.1.1
   Acetyl-CoA + L-glutamate(1-) -> N-acetyl-L-glutamate(2-) + CoA + H+  (cytosol)
   Genes: 981539.3.peg.662

2. N-acetyl-g-glutamyl-phosphate reductase, EC 1.2.1.38
   2-acetamido-5-oxopentanoate + NADP+ + phosphate <-> N-acetyl-L-gamma-glutamyl phosphate(3-) + H+ + NADPH  (cytosol)
   Genes: 981539.3.peg.661

3. L-Glutamate 5-Semialdehyde Dehydratase (Spontaneous)
   L-Glutamate 5-semialdehyde -> 1-Pyrroline-5-carboxylate + H2O + H+  (cytosol)
   Genes: unknown gene

4. L Citrulline N5 carbamoyldihydrolase
   L-citrulline + H2O + 2 H+ <-> CO2 + Ammonium + Ornithine  (cytosol)
   Genes: g.3836.peg.2118

5. ornithine carbamoyltransferase, EC 2.1.3.3
   Carbamoyl phosphate + Ornithine <-> L-citrulline + H+ + phosphate  (cytosol)
   Genes: g.3836.peg.1739

6. Ornithine Decarboxylase, EC 4.1.1.17
   H+ + Ornithine -> CO2 + Putrescine  (cytosol)
   Genes: g.3836.peg.82

Genes: 981539.3.peg.662, 981539.3.peg.661, g.3836.peg.2118, g.3836.peg.1739, g.3836.peg.82

Subsystem: Urea cycle